One subsystem of Model Exported from COBRA Toolbox (emilpaulitz/PCM), a genome-scale metabolic model of an organism or community that the file does not name: 5 reactions and 6 genes.

1. rxn07456, EC 6.3.5.5
   2 Adenosine 5-triphosphate + Ammonia + Bicarbonate → 2 Adenosine 5-diphosphate + Orthophosphate + 2 H+, proton + Carbamoyl phosphate  (chloroplast)
   Genes: ATBla_1_1G36610 or ATBla_1_3G36820

2. 2-(Nomega-L-arginino)succinate arginine-lyase (fumarate-forming), EC 4.3.2.1
   N-(L-Arginino)succinate ⇌ L-Arginine + 2 H+, proton + Fumarate  (chloroplast)
   Genes: ATBla_1_5G19280

3. L-arginine amidinohydrolase, EC 3.5.3.1
   H2O, water + L-Arginine ⇌ L-Ornithine + Urea  (chloroplast)
   Genes: At4g08870
   Note: Imported from aragem model, gpr from Uniprot

4. Carbamoyl-phosphate:L-ornithine carbamoyltransferase, EC 2.1.3.3
   L-Ornithine + Carbamoyl phosphate ⇌ Orthophosphate + L-Citrulline  (chloroplast)
   Genes: ATBla_1_1G67410

5. L-Citrulline:L-aspartate ligase (AMP-forming), EC 6.3.4.5
   Adenosine 5-triphosphate + Aspartate + L-Citrulline → Diphosphate, Pyrophosphate + Adenosine 5-monophosphate + N-(L-Arginino)succinate  (chloroplast)
   Genes: ATBla_1_4G31680

Genes: ATBla_1_5G19280, ATBla_1_1G67410, ATBla_1_4G31680, ATBla_1_1G36610, ATBla_1_3G36820, At4g08870

Subsystem: MetaCyc:urea cycle